One subsystem of Lactobacillus rhamnosus strain BPL5 (Tjmoutinho/Lactobacillus), a genome-scale metabolic model of Lacticaseibacillus rhamnosus: 6 reactions and 1 gene.
The model file names no subsystems; reactions are grouped by the subsystem or pathway that their identifiers have in BiGG, VMH, KEGG or MetaCyc, so a group may be only a fragment of its pathway.

1. hydroxycinnamoyl-CoA:anthocyanidin 3,5-diglucoside 5-O-glucoside-6'''-O-hydroxycinnamoyltransferase, EC 2.3.1.153
   4-Coumaroyl-CoA + Pelargonin <=> CoA + Pelargonidin 3-O-beta-D-glucoside 5-O-(6-coumaroyl-beta-D-glucoside)  (cytosol)
   Genes: 47715_._130_._peg_._2619

2. hydroxycinnamoyl-CoA:anthocyanidin 3,5-diglucoside 5-O-glucoside-6'''-O-hydroxycinnamoyltransferase, EC 2.3.1.153
   Caffeoyl-CoA + Cyanin <=> CoA + Cyanidin 3-glucoside 5-caffeoylglucoside  (cytosol)
   Genes: 47715_._130_._peg_._2619

3. hydroxycinnamoyl-CoA:anthocyanidin 3,5-diglucoside 5-O-glucoside-6'''-O-hydroxycinnamoyltransferase, EC 2.3.1.153
   Caffeoyl-CoA + Delphin <=> CoA + Delphinidin 3-glucoside 5-caffoyl-glucoside  (cytosol)
   Genes: 47715_._130_._peg_._2619

4. hydroxycinnamoyl-CoA:anthocyanidin 3,5-diglucoside 5-O-glucoside-6'''-O-hydroxycinnamoyltransferase, EC 2.3.1.153
   4-Coumaroyl-CoA + Delphin <=> CoA + Delphinidin 3-O-beta-D-glucoside 5-O-(6-coumaroyl-beta-D-glucoside)  (cytosol)
   Genes: 47715_._130_._peg_._2619

5. hydroxycinnamoyl-CoA:anthocyanidin 3,5-diglucoside 5-O-glucoside-6'''-O-hydroxycinnamoyltransferase, EC 2.3.1.153
   Caffeoyl-CoA + Pelargonin <=> CoA + Pelargonidin 3-glucoside 5-caffeoylglucoside  (cytosol)
   Genes: 47715_._130_._peg_._2619

6. hydroxycinnamoyl-CoA:anthocyanidin 3,5-diglucoside 5-O-glucoside-6'''-O-hydroxycinnamoyltransferase, EC 2.3.1.153
   4-Coumaroyl-CoA + Cyanin <=> CoA + Cyanidin 3-O-beta-D-glucoside 5-O-(6-coumaroyl-beta-D-glucoside)  (cytosol)
   Genes: 47715_._130_._peg_._2619

Subsystem: Anthocyanin biosynthesis